Histidine metabolism in Levilactobacillus brevis
Subsystem of Lactobacillus brevis strain SRCM101174 (Tjmoutinho/Lactobacillus), a genome-scale metabolic model of Levilactobacillus brevis. It holds 3 reactions and 3 genes.
The model file names no subsystems; reactions are grouped by the subsystem or pathway that their identifiers have in BiGG, VMH, KEGG or MetaCyc, so a group may be only a fragment of its pathway.

- H2O + Anserine ⇌ beta-Alanine + 1-Methylhistidine in the cytosol. beta-Alanyl-N(pai)-methyl-L-histidine hydrolase (EC 3.4.13.20, 3.4.13.5), encoded by 1580__SBML_DOT~SBML_DOT__peg_._874.
- H2O + N-Formyl-L-aspartate ⇌ L-Aspartate + Formate in the cytosol. N-Formyl-L-aspartate amidohydrolase (EC 3.5.1.15, 3.5.1.8), encoded by 1580__SBML_DOT~SBML_DOT__peg_._245.
- L-Glutamate + 5-Formiminotetrahydrofolate ⇌ Tetrahydrofolate + N-Formimino-L-glutamate in the cytosol. 5-Formiminotetrahydrofolate:L-glutamate N-formiminotransferase (EC 2.1.2.5), encoded by 1580__SBML_DOT~SBML_DOT__peg_._1096.